709 (emmaatlls/git_repository_emma): Exchange and demand reactions
Organism: an organism or community that the file does not name
11 reactions.

Boundary reactions, extracellular space, both ways: Trans 4 Hydroxy L proline; 5-Dehydro-D-gluconate; D-Galacturonate; L-Rhamnose; Salicylate.

Boundary reactions, cytosol, leaves the system: 4-Hydroxy-benzyl alcohol; S-Adenosyl-4-methylthio-2-oxobutanoate; Heme O C49H56FeN4O5; Lipoate (protein bound); Molybdate; Siroheme.